De Novo Triacylglycerol Biosynthesis TG(20:1(11Z)/22:6(4Z,7Z,10Z,13Z,16Z,19Z)/24:1(15Z)) (SMP0076467, PW077483)

Organism: Bos taurus
Category: Metabolic
Propagated by homology from PW023856

Reactions:
1. NADH + Dihydroxyacetone phosphate + Hydrogen Ion => NAD + Glycerol 3-phosphate; catalyst: Glycerol-3-phosphate dehydrogenase [NAD(+)], cytoplasmic (GPD1)
2. Gondoyl-CoA + Glycerol 3-phosphate => Coenzyme A + LPA(20:1(11Z)/0:0); catalyst: Dihydroxyacetone phosphate acyltransferase (GNPAT)
3. Transport: LPA(20:1(11Z)/0:0) [Mitochondrial Outer Membrane] => LPA(20:1(11Z)/0:0) [Endoplasmic Reticulum Membrane]
4. Docosahexaenoyl-CoA + LPA(20:1(11Z)/0:0) => Coenzyme A + PA(20:1(11Z)/22:6(4Z,7Z,10Z,13Z,16Z,19Z)); catalyst: 1-acyl-sn-glycerol-3-phosphate acyltransferase alpha (AGPAT1)
5. Water + PA(20:1(11Z)/22:6(4Z,7Z,10Z,13Z,16Z,19Z)) => DG(20:1(11Z)/22:6(4Z,7Z,10Z,13Z,16Z,19Z)/0:0) + Phosphate; catalyst: Lipin 1 (LPIN1)
6. Nervonoyl-CoA + DG(20:1(11Z)/22:6(4Z,7Z,10Z,13Z,16Z,19Z)/0:0) => Coenzyme A + TG(20:1(11Z)/22:6(4Z,7Z,10Z,13Z,16Z,19Z)/24:1(15Z)); catalyst: Diacylglycerol O-acyltransferase 1 (DGAT1)

Linked pathways:
Glycolysis via Dihydroxyacetone phosphate

Proteins:
Glycerol-3-phosphate dehydrogenase [NAD(+)], cytoplasmic (GPD1, Q5EA88); Dihydroxyacetone phosphate acyltransferase (GNPAT, A4IF87); Lipin 1 (LPIN1, E1BPE8); Diacylglycerol O-acyltransferase 1 (DGAT1, Q8MK44); 1-acyl-sn-glycerol-3-phosphate acyltransferase alpha (AGPAT1, Q95JH2)

Metabolites:
Coenzyme A; DG(20:1(11Z)/22:6(4Z,7Z,10Z,13Z,16Z,19Z)/0:0); Dihydroxyacetone phosphate; Docosahexaenoyl-CoA; Glycerol 3-phosphate; Gondoyl-CoA; Hydrogen Ion; LPA(20:1(11Z)/0:0); NAD; NADH; Nervonoyl-CoA; PA(20:1(11Z)/22:6(4Z,7Z,10Z,13Z,16Z,19Z)); Phosphate; TG(20:1(11Z)/22:6(4Z,7Z,10Z,13Z,16Z,19Z)/24:1(15Z)); Water

Description:
A triglyceride (TG, triacylglycerol, TAG, or triacylglyceride) is an ester derived from glycerol and three fatty acids. Triglycerides are the main constituents of body fat in humans and other animals, as well as vegetable fat. They are also present in the blood to enable the bidirectional transference of adipose fat and blood glucose from the liver, and are a major component of human skin oils (Wikipedia). De novo biosynthesis of triglycerides is also known as the phosphatidic acid pathway, and it is mainly associated with the liver and adipose tissue. All membrane-localized enzymes are coloured dark green in the image. First, dihydroxyacetone phosphate (or glycerone phosphate) from glycolysis is used by the cytosolic enzyme glycerol-3-phosphate dehydrogenase [NAD(+)] to synthesize sn-glycerol 3-phosphate. Second, the mitochondrial outer membrane enzyme glycerol-3-phosphate acyltransferase esterifies an acyl-group to the sn-1 position of sn-glycerol 3-phosphate to form 1-acyl-sn-glycerol 3-phosphate (lysophosphatidic acid or LPA). The next three steps are localized to the endoplasmic reticulum membrane. The enzyme 1-acyl-sn-glycerol-3-phosphate acyltransferase converts LPA into phosphatidic acid (1,2-diacyl-sn-glycerol 3-phosphate) by esterifying an acyl-group to the sn-2 position of the glycerol backbone. Next, magnesium-dependent phosphatidate phosphatase catalyzes the conversion of phosphatidic acid into diacylglycerol. Last, the enzyme diacylglycerol O-acyltransferase synthesizes triacylglycerol from diacylglycerol and a fatty acyl-CoA.

References:
PMID 8944226